Cardiolipin Biosynthesis CL(i-12:0/a-15:0/17:0/i-24:0) (SMP0362032)

Organism: Homo sapiens
Category: Metabolite Pathway / Metabolic

Summary:
Cardiolipin (CL) is an important component of the inner mitochondrial membrane where it constitutes about 20% of the total lipid composition. It is essential for the optimal function of numerous enzymes that are involved in mitochondrial energy metabolism (Wikipedia). Cardiolipin biosynthesis occurs mainly in the mitochondria, but there also exists an alternative synthesis route for CDP-diacylglycerol that takes place in the endoplasmic reticulum. This second route may supplement this pathway. All membrane-localized enzymes are coloured dark green in the image. First, dihydroxyacetone phosphate (or glycerone phosphate) from glycolysis is used by the cytosolic enzyme glycerol-3-phosphate dehydrogenase [NAD(+)] to synthesize sn-glycerol 3-phosphate. Second, the mitochondrial outer membrane enzyme glycerol-3-phosphate acyltransferase esterifies an acyl-group to the sn-1 position of sn-glycerol 3-phosphate to form 1-acyl-sn-glycerol 3-phosphate (lysophosphatidic acid or LPA). Third, the enzyme 1-acyl-sn-glycerol-3-phosphate acyltransferase converts LPA into phosphatidic acid (PA or 1,2-diacyl-sn-glycerol 3-phosphate) by esterifying an acyl-group to the sn-2 position of the glycerol backbone. PA is then transferred to the inner mitochondrial membrane to continue cardiolipin synthesis. Fourth, magnesium-dependent phosphatidate cytidylyltransferase catalyzes the conversion of PA into CDP-diacylglycerol. Fifth, CDP-diacylglycerol--glycerol-3-phosphate 3-phosphatidyltransferase synthesizes phosphatidylglycerophosphate (PGP). Sixth, phosphatidylglycerophosphatase and protein-tyrosine phosphatase dephosphorylates PGP to form phosphatidylglycerol (PG). Last, cardiolipin synthase catalyzes the synthesis of cardiolipin by transferring a phosphatidyl group from a second CDP-diacylglycerol to PG. It requires a divalent metal cation cofactor.

Reactions among these elements:
1. Dihydroxyacetone phosphate + NADH => Glycerol 3-phosphate + NAD; enzyme: Glycerol-3-phosphate dehydrogenase [NAD(+)], cytoplasmic (GPD1)
2. Isododecanoyl-CoA + Glycerol 3-phosphate => Coenzyme A + LysoPA(i-12:0/0:0); enzyme: Glycerol-3-phosphate acyltransferase (GPAM)
3. LysoPA(i-12:0/0:0) + Anteisopentadecanoyl-CoA => PA(i-12:0/a-15:0) + Coenzyme A; enzyme: 1-Acyl-sn-glycerol-3-phosphate acyltransferase epsilon (AGPAT5)
4. Cytidine triphosphate + PA(i-12:0/a-15:0) => Pyrophosphate + CDP-DG(i-12:0/a-15:0); enzyme: Phosphatidate cytidylyltransferase 2 (CDS2)
5. CDP-DG(i-12:0/a-15:0) + Glycerol 3-phosphate => PGP(i-12:0/a-15:0) + Cytidine monophosphate; enzyme: CDP-diacylglycerol--glycerol-3-phosphate 3-phosphatidyltransferase, mitochondrial (PGS1)

Proteins:
Glycerol-3-phosphate dehydrogenase [NAD(+)], cytoplasmic (GPD1, P21695); 1-Acyl-sn-glycerol-3-phosphate acyltransferase epsilon (AGPAT5, Q9NUQ2); Phosphatidate cytidylyltransferase 2 (CDS2, O95674); CDP-diacylglycerol--glycerol-3-phosphate 3-phosphatidyltransferase, mitochondrial (PGS1, Q32NB8); Phosphatidylglycerophosphatase and protein-tyrosine phosphatase 1 (PTPMT1, Q8WUK0); Cardiolipin synthase (CRLS1, Q9UJA2); Glycerol-3-phosphate acyltransferase

Genes in the diagram:
GPAM

Metabolites:
Anteisopentadecanoyl-CoA; CDP-DG(i-12:0/a-15:0); Coenzyme A; Cytidine monophosphate; Cytidine triphosphate; Dihydroxyacetone phosphate; Glycerol 3-phosphate; Hydrogen Ion; Isododecanoyl-CoA; LysoPA(i-12:0/0:0); NAD; NADH; PA(i-12:0/a-15:0); PG(16:0/16:0); PGP(i-12:0/a-15:0); Phosphate; Pyrophosphate; Water

References:
PMID 16678169, PMID 21173190, PMID 22409430, PMID 16460752, PMID 24549054, PMID 7772607, PMID 14702039, PMID 17974005